Cofactor and Prosthetic Group Biosynthesis in Escherichia coli (genome 562.55296)
Subsystem of BiGGr 562_55296, a genome-scale metabolic model of Escherichia coli (genome 562.55296). It holds 145 reactions and 132 genes.
The model file names no subsystems; reactions are grouped by the subsystem or pathway that their identifiers have in BiGG, VMH, KEGG or MetaCyc, so a group may be only a fragment of its pathway.

reaction | equation | compartment | EC | gene rule | PMID
DB4PS: 3,4-Dihydroxy-2-butanone-4-phosphate synthase | D-ribulose 5-phosphate(2-) → (2S)-2-hydroxy-3-oxobutyl phosphate(2-) + formate + hydron | cytosol | 4.1.99.12 | HPMMEPBK_02301 | -
APRAUR: 5-amino-6-(5-phosphoribosylamino)uracil reductase | 5-amino-6-(5-phospho-D-ribosylamino)uracil(2-) + hydron + NADPH(4-) → 5-amino-6-(5-phosphoribitylamino)uracil(2-) + NADP(3-) | cytosol | 1.1.1.193 | HPMMEPBK_04126 | -
PMDPHT: pyrimidine phosphatase | 5-amino-6-(5-phosphoribitylamino)uracil(2-) + H2O → 5-amino-6-(D-ribitylamino)uracil + phosphate | cytosol | 3.1.3.-, 3.1.3.104 | HPMMEPBK_04545 or HPMMEPBK_03097 | -
GTHOr: glutathione oxidoreductase | glutathione disulfide(2-) + hydron + NADPH(4-) ⇌ 2 glutathionate(1-) + NADP(3-) | cytosol | 1.8.1.7 | HPMMEPBK_02777 | -
FALGTHLs: formaldehyde glutathione ligase (spontaneous) | formaldehyde + glutathionate(1-) ⇌ S-(hydroxymethyl)glutathione(1-) | cytosol | 4.4.1.22 | none (spontaneous) | -
FALDH2: formaldehyde dehydrogenase | S-(hydroxymethyl)glutathione(1-) + NAD(1-) ⇌ S-formylglutathionate(1-) + hydron + NADH(2-) | cytosol | 1.1.1, 1.1.1.284 | HPMMEPBK_04076 | -
SFGTHi: S-Formylglutathione hydralase | S-formylglutathionate(1-) + H2O → formate + glutathionate(1-) + hydron | cytosol | 3.1.2.12 | HPMMEPBK_01271 or HPMMEPBK_04075 | -
CPPPGO: coproporphyrinogen oxidase (O2 required) | coproporphyrinogen III(4-) + 2 hydron + dioxygen → 2 CO2 + 2 H2O + protoporphyrinogen(2-) | cytosol | 1.3.3.3 | HPMMEPBK_01597 | -
PPPGO: protoporphyrinogen oxidase (aerobic) | 1.5 dioxygen + protoporphyrinogen(2-) → 3 H2O + protoporphyrinate | cytosol | 1.3.3.4 | HPMMEPBK_03145 | -
FCLT: Ferrochelatase | iron(2+) + protoporphyrinate → 2 hydron + ferroheme b(2-) | cytosol | 4.99.1.1 | HPMMEPBK_04189 or HPMMEPBK_01592 or HPMMEPBK_00128 | -
UPPDC1: uroporphyrinogen decarboxylase (uroporphyrinogen III) | 4 hydron + uroporphyrinogen III(8-) → 4 CO2 + coproporphyrinogen III(4-) | cytosol | 4.1.1.37 | HPMMEPBK_03298 | -
CPPPGO2: Oxygen Independent coproporphyrinogen-III oxidase | 2 (S)-S-adenosyl-L-methionine + coproporphyrinogen III(4-) → 2 CO2 + 2 5'-deoxyadenosine + 2 L-methionine + protoporphyrinogen(2-) | cytosol | 1.3.98.3, 1.3.99.22 | HPMMEPBK_03162 | -
5DOAN: 5'-deoxyadenosine nuclosidase | 5'-deoxyadenosine + H2O → 5-deoxy-D-ribose + adenine | cytosol | - | HPMMEPBK_03882 | -
PPPGO3: protoporphyrinogen oxidase (anaerobic) | 3 fumarate(2-) + protoporphyrinogen(2-) → protoporphyrinate + 3 succinate(2-) | cytosol | 1.3.3.4 | HPMMEPBK_03145 | -
TMPPP: thiamine-phosphate diphosphorylase | 4-amino-2-methyl-5-diphosphonatooxymethylpyrimidine(3-) + 4-methyl-5-(2-phosphonatooxyethyl)thiazole(2-) + hydron → diphosphate(3-) + thiamine(1+) monophosphate(2-) | cytosol | 2.5.1.3 | HPMMEPBK_03294 | -
SERASr: (L-seryl)adenylate synthase | ATP(4-) + hydron + L-serine ⇌ diphosphate(3-) + L-seryl-AMP | cytosol | - | HPMMEPBK_04284 | -
ENTCS: enterochelin synthase | 3 2,3-dihydroxybenzoyl 5'-adenylate(1-) + 3 L-seryl-AMP → 6 adenosine 5'-monophosphate(2-) + enterobactin + 9 hydron | cytosol | - | HPMMEPBK_04280 | -
PPCDC: phosphopantothenoylcysteine decarboxylase | N-[(R)-4-phosphonatopantothenoyl]-L-cysteinate(3-) + hydron → CO2 + D-pantetheine 4'-phosphate(2-) | cytosol | 4.1.1.36 | HPMMEPBK_02924 | -
PTPATi: pantetheine-phosphate adenylyltransferase | ATP(4-) + hydron + D-pantetheine 4'-phosphate(2-) → 3'-dephospho-CoA(2-) + diphosphate(3-) | cytosol | 2.7.7.3 | HPMMEPBK_02919 | -
DPCOAK: dephospho-CoA kinase | ATP(4-) + 3'-dephospho-CoA(2-) → ADP(3-) + coenzyme A(4-) + hydron | cytosol | 2.7.1.24 | HPMMEPBK_03827 | -
ThDPAT: ThDP adenylyl transferase | ADP(3-) + hydron + thiamine(1+) diphosphate(3-) → adenosine thiamine triphosphate(2-) + phosphate | cytosol | 2.7.7 | - | -
SUCBZL: o-succinylbenzoate-CoA ligase | ATP(4-) + coenzyme A(4-) + 2-succinatobenzoate → adenosine 5'-monophosphate(2-) + diphosphate(3-) + 4-(2-carboxyphenyl)-4-oxobutanoyl-CoA(5-) | cytosol | 6.2.1.26 | HPMMEPBK_01380 | -
DHNCOAS: 1,4-dihydroxy-2-napthoyl-CoA synthase | hydron + 4-(2-carboxyphenyl)-4-oxobutanoyl-CoA(5-) → 1,4-dihydroxy-2-naphthoyl-CoA(4-) + H2O | cytosol | - | HPMMEPBK_01382 | -
DHNCOAT: 1,4-dihydroxy-2-napthoyl-CoA thioesterase | 1,4-dihydroxy-2-naphthoyl-CoA(4-) + H2O → coenzyme A(4-) + 1,4-dihydroxy-2-naphthoate + hydron | cytosol | - | HPMMEPBK_00785 | -
DHNAOT4: 1,4-dihydroxy-2-naphthoate octaprenyltransferase | 1,4-dihydroxy-2-naphthoate + hydron + all-trans-octaprenyl diphosphate(3-) → 2-demethylmenaquinol-8 + CO2 + diphosphate(3-) | cytosol | 2.5.1.74 | HPMMEPBK_03232 | -
AMMQLT8: S-adenosylmethione:2-demthylmenaquinole methyltransferase (menaquinone 8) | 2-demethylmenaquinol-8 + (S)-S-adenosyl-L-methionine → S-adenosyl-L-homocysteine zwitterion + hydron + menaquinol-8 | cytosol | 2.1.1.163 | HPMMEPBK_03130 | -
NMNAT: nicotinamide-nucleotide adenylyltransferase | ATP(4-) + hydron + NMN(-) → NAD(1-) + diphosphate(3-) | cytosol | 2.7.7.1, 2.7.7.18 | HPMMEPBK_03716 or HPMMEPBK_04337 | -
NADK: NAD kinase | ATP(4-) + NAD(1-) → ADP(3-) + hydron + NADP(3-) | cytosol | 2.7.1.23 | HPMMEPBK_01814 | -
DHBD: 2,3-dihydro-2,3-dihydroxybenzoate dehydrogenase | 2,3-dihydroxy-2,3-dihydrobenzoate + NAD(1-) ⇌ 2,3-dihydroxybenzoate + hydron + NADH(2-) | cytosol | 1.3.1.28 | HPMMEPBK_04294 | -
DHBS: 2,3-dihydroxybenzoate adenylate synthase | 2,3-dihydroxybenzoate + ATP(4-) + hydron → 2,3-dihydroxybenzoyl 5'-adenylate(1-) + diphosphate(3-) | cytosol | 2.7.7.58 | HPMMEPBK_04292 | -
DXPS: 1-deoxy-D-xylulose 5-phosphate synthase | glyceraldehyde 3-phosphate(2-) + hydron + pyruvate → CO2 + 1-deoxy-D-xylulose 5-phosphate(2-) | cytosol | 2.2.1.7 | HPMMEPBK_04132 | -
DXPRIi: 1-deoxy-D-xylulose reductoisomerase | 1-deoxy-D-xylulose 5-phosphate(2-) + hydron + NADPH(4-) → 2-C-methyl-D-erythritol 4-phosphate(2-) + NADP(3-) | cytosol | 1.1.1.267 | HPMMEPBK_03895 | -
MEPCT: 2-C-methyl-D-erythritol 4-phosphate cytidylyltransferase | 2-C-methyl-D-erythritol 4-phosphate(2-) + CTP(4-) + hydron → 4-CDP-2-C-methyl-D-erythritol(2-) + diphosphate(3-) | cytosol | 2.7.7.60 | HPMMEPBK_01923 | -
CDPMEK: 4-(cytidine 5'-diphospho)-2-C-methyl-D-erythritol kinase | 4-CDP-2-C-methyl-D-erythritol(2-) + ATP(4-) → 4-CDP-2-C-methyl-D-erythritol 2-phosphate(4-) + ADP(3-) + hydron | cytosol | 2.7.1.148 | HPMMEPBK_00291 | -
MECDPS: 2-C-methyl-D-erythritol 2,4-cyclodiphosphate synthase | 4-CDP-2-C-methyl-D-erythritol 2-phosphate(4-) → 2-C-methyl-D-erythritol 2,4-cyclic diphosphate(2-) + cytidine 5'-monophosphate(2-) | cytosol | 4.6.1.12 | HPMMEPBK_01922 | -
NNDPR: nicotinate-nucleotide diphosphorylase (carboxylating) | 2 hydron + 5-O-phosphonato-alpha-D-ribofuranosyl diphosphate(5-) + quinolinate(2-) → CO2 + nicotinate D-ribonucleotide(2-) + diphosphate(3-) | cytosol | 2.4.2.19 | HPMMEPBK_03832 | -
NNDMBRT: Nicotinate-nucleotide dimethylbenzimidazole phosphoribosyltransferase | 5,6-dimethylbenzimidazole + nicotinate D-ribonucleotide(2-) → alpha-ribazole 5'-phosphate(2-) + hydron + nicotinate | cytosol | 2.4.2.21 | HPMMEPBK_01090 | -
RZ5PP: alpha-ribazole 5-phosphate phosphatase | alpha-ribazole 5'-phosphate(2-) + H2O → phosphate + alpha-ribazole | cytosol | 3.1.3.73 | HPMMEPBK_04336 | -
ADOCBLS: Adenosylcobalamin 5'-phosphate synthase | adenosylcobinamide guanosyl diphosphate(1-) + alpha-ribazole → cobamamide + guanosine 5'-monophosphate(2-) + hydron | cytosol | 2.7.8.26 | HPMMEPBK_01091 | -
CBLAT: cob(I)alamin adenosyltransferase | ATP(4-) + cob(I)alamin(1-) + hydron ⇌ cobamamide + triphosphate(4-) | cytosol | 2.5.1.17 | HPMMEPBK_00353 | -
CBIAT: Cobinamide adenyltransferase | ATP(4-) + cobinamide + hydron ⇌ adenosylcobinamide + triphosphate(4-) | cytosol | 2.5.1.17 | HPMMEPBK_00353 | -
ADOCBIK: Adenosyl cobinamide kinase | adenosylcobinamide + ATP(4-) → adenosylcobinamide phosphate(1-) + ADP(3-) + hydron | cytosol | 2.7.1.156 | HPMMEPBK_01092 | -
ACBIPGT: Adenosyl cobinamide phosphate guanyltransferase | adenosylcobinamide phosphate(1-) + GTP(4-) + hydron → adenosylcobinamide guanosyl diphosphate(1-) + diphosphate(3-) | cytosol | 2.7.7.62 | HPMMEPBK_01092 | -
OPHBDC: Octaprenyl-hydroxybenzoate decarboxylase | 4-hydroxy-3-octaprenylbenzoate + hydron → 2-octaprenylphenol + CO2 | cytosol | 4.1.1.98 | HPMMEPBK_01427 | -
OPHHX3: 2-Octaprenylphenol hydroxylase (anaerobic) | 2-octaprenylphenol + 2 ATP(4-) + 3 H2O + NAD(1-) → 3-(all-trans-octaprenyl)benzene-1,2-diol + 2 ADP(3-) + 3 hydron + NADH(2-) + 2 phosphate | cytosol | - | - | -
OHPHM: 2-octaprenyl-6-hydroxyphenol methylase | 3-(all-trans-octaprenyl)benzene-1,2-diol + (S)-S-adenosyl-L-methionine → 2-methoxy-6-(all-trans-octaprenyl)phenol + S-adenosyl-L-homocysteine zwitterion + hydron | cytosol | 2.1.1.222 | HPMMEPBK_01349 | -
OMPHHXy: 2-octaprenyl-6-methoxyphenol hydroxylase (NADPH) | 2-methoxy-6-(all-trans-octaprenyl)phenol + hydron + NADPH(4-) + dioxygen → 6-methoxy-2-octaprenylhydroquinone + H2O + NADP(3-) | cytosol | - | HPMMEPBK_02126 | -
OMBZLM: 2-Octaprenyl-6-methoxy-benzoquinol methylase | 6-methoxy-2-octaprenylhydroquinone + (S)-S-adenosyl-L-methionine → 5-methoxy-2-methyl-3-octaprenylhydroquinone + S-adenosyl-L-homocysteine zwitterion + hydron | cytosol | 2.1.1.201 | HPMMEPBK_03130 | -
OMMBLHX3: 2-Octaprenyl-3-methyl-6-methoxy-1,4-benzoquinol hydroxylase (anaerobic) | 5-methoxy-2-methyl-3-octaprenylhydroquinone + 2 ATP(4-) + 3 H2O + NAD(1-) → 3-demethylubiquinol-8 + 2 ADP(3-) + 3 hydron + NADH(2-) + 2 phosphate | cytosol | - | - | -
DMQMT: 3-Dimethylubiquinonol 3-methyltransferase | 3-demethylubiquinol-8 + (S)-S-adenosyl-L-methionine → S-adenosyl-L-homocysteine zwitterion + hydron + ubiquinol-8 | cytosol | 2.1.1.64 | HPMMEPBK_01349 | -
DMPPS: 1-hydroxy-2-methyl-2-(E)-butenyl 4-diphosphate reductase (dmpp) | (2E)-4-hydroxy-3-methylbut-2-enyl diphosphate(3-) + hydron + NADH(2-) → prenyl diphosphate(3-) + H2O + NAD(1-) | cytosol | 1.17.1.2 | HPMMEPBK_03756 | -
DMATT: dimethylallyltranstransferase | prenyl diphosphate(3-) + isopentenyl diphosphate(3-) → geranyl diphosphate(3-) + diphosphate(3-) | cytosol | 2.5.1.1 | HPMMEPBK_04133 | -
GRTT: geranyltranstransferase | geranyl diphosphate(3-) + isopentenyl diphosphate(3-) → 2-trans,6-trans-farnesyl diphosphate(3-) + diphosphate(3-) | cytosol | 2.5.1.10 | HPMMEPBK_04133 | -
UDCPDPS: Undecaprenyl diphosphate synthase | 2-trans,6-trans-farnesyl diphosphate(3-) + 8 isopentenyl diphosphate(3-) → 8 diphosphate(3-) + ditrans,polycis-undecaprenyl diphosphate(3-) | cytosol | 2.5.1, 2.5.1.31, 2.5.1. | HPMMEPBK_03896 | -
OCTDPS: Octaprenyl pyrophosphate synthase | 2-trans,6-trans-farnesyl diphosphate(3-) + 5 isopentenyl diphosphate(3-) → all-trans-octaprenyl diphosphate(3-) + 5 diphosphate(3-) | cytosol | 2.5.1.90 | HPMMEPBK_02443 | -
HBZOPT: Hydroxybenzoate octaprenyltransferase | 4-hydroxybenzoate + all-trans-octaprenyl diphosphate(3-) → 4-hydroxy-3-octaprenylbenzoate + diphosphate(3-) | cytosol | 2.5.1.39 | HPMMEPBK_03342 | -
IPDDI: isopentenyl-diphosphate D-isomerase | isopentenyl diphosphate(3-) ⇌ prenyl diphosphate(3-) | cytosol | 5.3.3.2 | HPMMEPBK_02108 | -
NADN: NAD nucleosidase | H2O + NAD(1-) → ADP-D-ribose(2-) + hydron + nicotinamide | cytosol | 3.2.2.5, 3.2.2.6, 3.5.1.- | - | -
IPDPS: 1-hydroxy-2-methyl-2-(E)-butenyl 4-diphosphate reductase (ipdp) | (2E)-4-hydroxy-3-methylbut-2-enyl diphosphate(3-) + hydron + NADH(2-) → H2O + isopentenyl diphosphate(3-) + NAD(1-) | cytosol | 1.17.1.2 | HPMMEPBK_03756 | -
PDX5PS: Pyridoxine 5'-phosphate synthase | 1-deoxy-D-xylulose 5-phosphate(2-) + NAD(1-) + 4-(phosphonatooxy)-L-threonine(2-) → CO2 + 2 H2O + hydron + NADH(2-) + pyridoxine 5'-phosphate(2-) + phosphate | cytosol | - | HPMMEPBK_01720 and HPMMEPBK_03780 | -
DHPPDA2: diaminohydroxyphosphoribosylaminopryrimidine deaminase (25drapp) | 2,5-diamino-6-(1-D-ribosylamino)pyrimidin-4(3H)-one 5'-phosphate(2-) + H2O + hydron → 5-amino-6-(5-phospho-D-ribosylamino)uracil(2-) + ammonium | cytosol | 3.5.4.26 | HPMMEPBK_04126 | -
ASP1DC: aspartate 1-decarboxylase | L-aspartate(1-) + hydron → beta-alanine + CO2 | cytosol | 4.1.1.11, 4.1.1.15 | HPMMEPBK_03854 | -
PANTS: pantothenate synthase | beta-alanine + ATP(4-) + (R)-pantoate → adenosine 5'-monophosphate(2-) + hydron + (R)-pantothenate + diphosphate(3-) | cytosol | 6.3.2.1 | HPMMEPBK_03856 | -
BSORy: Biotin sulfoxide reductase | biotinate sulfoxide(1-) + hydron + NADPH(4-) → biotinate + H2O + NADP(3-) | cytosol | 1.-.-.- | HPMMEPBK_02834 | -
NADPPPS: NADP phosphatase | H2O + NADP(3-) → NAD(1-) + phosphate | cytosol | 3.1.3.-, 3.1.3.1, 3.1.3.2 | - | -
E4PD: Erythrose 4-phosphate dehydrogenase | D-erythrose 4-phosphate(2-) + H2O + NAD(1-) ⇌ 4-O-phosphonato-D-erythronate(3-) + 2 hydron + NADH(2-) | cytosol | 1.2.1.72 | HPMMEPBK_02145 or HPMMEPBK_00879 or HPMMEPBK_00481 | -
PERD: Erythronate 4-phosphate (4per) dehydrogenase | 4-O-phosphonato-D-erythronate(3-) + NAD(1-) ⇌ hydron + NADH(2-) + (R)-3-hydroxy-2-oxo-4-(phosphonatoooxy)butanoate | cytosol | 1.1.1.290 | HPMMEPBK_01436 | -
BSORx: Biotin sulfoxide reductase | biotinate sulfoxide(1-) + hydron + NADH(2-) → biotinate + H2O + NAD(1-) | cytosol | - | HPMMEPBK_02834 | -
PDX5PO2: pyridoxine 5'-phosphate oxidase (anaerboic | NAD(1-) + pyridoxine 5'-phosphate(2-) → hydron + NADH(2-) + pyridoxal 5'-phosphate(2-) | cytosol | - | - | -
FLVR: flavin reductase | hydron + NADPH(4-) + riboflavin → NADP(3-) + 1,5-dihydroriboflavin | cytosol | 1.5.1.30, 1.5.1.41 | HPMMEPBK_03139 or (HPMMEPBK_01944 and HPMMEPBK_01943) | -
DHFR: dihydrofolate reductase | dihydrofolate(2-) + hydron + NADPH(4-) ⇌ NADP(3-) + (6S)-5,6,7,8-tetrahydrofolate(2-) | cytosol | 1.5.1.3 | HPMMEPBK_00701 or HPMMEPBK_03776 | -
DPR: 2-dehydropantoate 2-reductase | 2-dehydropantoate + hydron + NADPH(4-) → NADP(3-) + (R)-pantoate | cytosol | 1.1.1.169 | HPMMEPBK_04137 or HPMMEPBK_03059 | -
FLVRx: flavin reductase (NAD) | hydron + NADH(2-) + riboflavin → NAD(1-) + 1,5-dihydroriboflavin | cytosol | 1.5.1.36, 1.5.1.41 | HPMMEPBK_03139 | -
CDGR: 7-cyano-7-deazaguanine reductase | 3 hydron + 2 NADPH(4-) + 7-cyano-7-deazaguanine → 2 NADP(3-) + 7-ammoniomethyl-7-deazaguanine | cytosol | 1.7.1.13 | HPMMEPBK_03507 | -
CDGS: 7-deaza-7-carboxyguanine synthase | 5,6,7,8-tetrahydropterin-6-carboxylate + hydron → 7-carboxylato-7-deazaguanine + ammonium | cytosol | 4.3.99.3 | - | -
CCGS: 7-cyano-7-carbaguanine synthase | ATP(4-) + 7-carboxylato-7-deazaguanine + ammonium → ADP(3-) + H2O + hydron + phosphate + 7-cyano-7-deazaguanine | cytosol | 6.3.4.20 | HPMMEPBK_04159 | -
DHMPTR: Dihydromonapterin reductase | 7,8-dihydromonapterin + hydron + NADPH(4-) → NADP(3-) + tetrahydromonapterin | cytosol | - | HPMMEPBK_00701 | -
SEPHCHCS: 2-succinyl-5-enolpyruvyl-6-hydroxy-3-cyclohexene-1-carboxylate synthase | 2-oxoglutarate(2-) + hydron + isochorismate(2-) → (1R,2S,5S,6S)-2-(3-carboxylatopropanoyl)-5-[(1-carboxylatovinyl)oxy]-6-hydroxycyclohex-3-ene-1-carboxylate + CO2 | cytosol | 2.2.1.9 | HPMMEPBK_01384 | -
SHCHCS3: 2-succinyl-6-hydroxy-2,4-cyclohexadiene 1-carboxylate synthase | (1R,2S,5S,6S)-2-(3-carboxylatopropanoyl)-5-[(1-carboxylatovinyl)oxy]-6-hydroxycyclohex-3-ene-1-carboxylate → (1R,6R)-2-(3-carboxylatopropanoyl)-6-hydroxycyclohexa-2,4-diene-1-carboxylate + pyruvate | cytosol | 4.2.99.20 | HPMMEPBK_01383 | -
SUCBZS: O-succinylbenzoate-CoA synthase | (1R,6R)-2-(3-carboxylatopropanoyl)-6-hydroxycyclohexa-2,4-diene-1-carboxylate → H2O + 2-succinatobenzoate | cytosol | 4.2.1.113 | HPMMEPBK_01381 | -
OMMBLHXy: 2-Octaprenyl-3-methyl-6-methoxy-1,4-benzoquinol hydroxylase (NADPHl) | 5-methoxy-2-methyl-3-octaprenylhydroquinone + hydron + NADPH(4-) + dioxygen → 3-demethylubiquinol-8 + H2O + NADP(3-) | cytosol | - | HPMMEPBK_04359 | -
OPHHXy: 2-Octaprenylphenol hydroxylase (NADPH) | 2-octaprenylphenol + hydron + NADPH(4-) + dioxygen → 3-(all-trans-octaprenyl)benzene-1,2-diol + H2O + NADP(3-) | cytosol | - | HPMMEPBK_02125 | -
ALATA_L2: alanine transaminase | L-alanine + pyridoxal 5'-phosphate(2-) → pyridoxamine 5'-phosphate(1-) + pyruvate | cytosol | - | HPMMEPBK_04594 or HPMMEPBK_01707 | -
PYAM5PO: pyridoxamine 5'-phosphate oxidase | H2O + dioxygen + pyridoxamine 5'-phosphate(1-) → hydrogen peroxide + ammonium + pyridoxal 5'-phosphate(2-) | cytosol | 1.4.3.5 | HPMMEPBK_00735 | -
ALATA_D2: D-alanine transaminase | D-alanine + pyridoxal 5'-phosphate(2-) → pyridoxamine 5'-phosphate(1-) + pyruvate | cytosol | - | HPMMEPBK_01707 or HPMMEPBK_04594 | -
HYPOE: hypothetical enyme | H2O + pyridoxamine 5'-phosphate(1-) → phosphate + pyridoxaminium(1+) | cytosol | 3.1.3.74 | - | -
PYDXPP: Pyridoxal 5-phosphate phosphatase | H2O + pyridoxal 5'-phosphate(2-) → phosphate + pyridoxal | cytosol | 3.1.3.74 | HPMMEPBK_04161 or HPMMEPBK_03109 or HPMMEPBK_04466 or HPMMEPBK_04368 | -
OHPBAT: O-Phospho-4-hydroxy-L-threonine:2-oxoglutarate aminotransferase | L-glutamate(1-) + (R)-3-hydroxy-2-oxo-4-(phosphonatoooxy)butanoate ⇌ 2-oxoglutarate(2-) + 4-(phosphonatooxy)-L-threonine(2-) | cytosol | 2.6.1.52 | HPMMEPBK_00014 | -
PNTK: pantothenate kinase | ATP(4-) + (R)-pantothenate → (R)-4'-phosphonatopantothenate(3-) + ADP(3-) + hydron | cytosol | 2.7.1.33 | HPMMEPBK_03275 | -
PDXPP: Pyridoxine 5-phosphate phosphatase | H2O + pyridoxine 5'-phosphate(2-) → phosphate + pyridoxine | cytosol | 3.1.3.74 | HPMMEPBK_04466 | -
PYDXNK: pyridoxine kinase | ATP(4-) + pyridoxine → ADP(3-) + hydron + pyridoxine 5'-phosphate(2-) | cytosol | 2.7.1.35 | HPMMEPBK_01580 | -
PDX5POi: pyridoxine 5'-phosphate oxidase | dioxygen + pyridoxine 5'-phosphate(2-) → hydrogen peroxide + pyridoxal 5'-phosphate(2-) | cytosol | 1.4.3.5 | HPMMEPBK_00735 | -
NNAM: nicotinamidase | H2O + nicotinamide → nicotinate + ammonium | cytosol | 3.5.1.19 | HPMMEPBK_00867 | -
NAMNPP: nicotinic acid mononucleotide pyrophosphorylase | ATP(4-) + H2O + nicotinate + 5-O-phosphonato-alpha-D-ribofuranosyl diphosphate(5-) → ADP(3-) + nicotinate D-ribonucleotide(2-) + phosphate + diphosphate(3-) | cytosol | 6.3.4.21 | HPMMEPBK_00038 | -
THZPSN: thiazole phosphate synthesis | ATP(4-) + L-cysteine zwitterion + 1-deoxy-D-xylulose 5-phosphate(2-) + L-tyrosine → p-hydroxybenzyl alcohol + 4-methyl-5-(2-phosphonatooxyethyl)thiazole(2-) + L-alanine + adenosine 5'-monophosphate(2-) + CO2 + H2O + hydron + diphosphate(3-) | cytosol | - | HPMMEPBK_02360 | -
TPRDCOAS: triphosphoribosyl-dephospho-CoA synthase | ATP(4-) + 3'-dephospho-CoA(2-) → 2'-(5-triphosphoribosyl)-3'-dephospho-CoA(6-) + adenine | cytosol | 2.4.2.52 | HPMMEPBK_04312 | -
TMPK: thiamine-phosphate kinase | ATP(4-) + thiamine(1+) monophosphate(2-) → ADP(3-) + thiamine(1+) diphosphate(3-) | cytosol | 2.7.4.16 | HPMMEPBK_04129 | -
TDP: thiamin pyrophosphatase | H2O + thiamine(1+) diphosphate(3-) → hydron + phosphate + thiamine(1+) monophosphate(2-) | cytosol | 3.6.1, 3.6.1.-, 3.6.1.15 | HPMMEPBK_00237 | -
RBFSb: riboflavin synthase | 2 6,7-dimethyl-8-(1-D-ribityl)lumazine → 5-amino-6-(D-ribitylamino)uracil + riboflavin | cytosol | 2.5.1.9 | HPMMEPBK_00761 | -
HMPK1: hydroxymethylpyrimidine kinase (ATP) | 4-amino-5-hydroxymethyl-2-methylpyrimidine + ATP(4-) → 4-amino-2-methyl-5-phosphonatooxymethylpyrimidine(2-) + ADP(3-) + hydron | cytosol | 2.7.1.49 | HPMMEPBK_01221 or HPMMEPBK_01580 | -
PMPK: phosphomethylpyrimidine kinase | 4-amino-2-methyl-5-phosphonatooxymethylpyrimidine(2-) + ATP(4-) → 4-amino-2-methyl-5-diphosphonatooxymethylpyrimidine(3-) + ADP(3-) | cytosol | 2.7.4.7 | HPMMEPBK_01221 | -
2MAHMP: 2-Methyl-4-amino-5-hydroxymethylpyrimidine diphosphatase | 4-amino-2-methyl-5-diphosphonatooxymethylpyrimidine(3-) + H2O → 4-amino-2-methyl-5-phosphonatooxymethylpyrimidine(2-) + hydron + phosphate | cytosol | - | HPMMEPBK_04161 or HPMMEPBK_00237 | -
ICHORS: isochorismate synthase | chorismate(2-) ⇌ isochorismate(2-) | cytosol | 5.4.4.2 | HPMMEPBK_01385 | -
ICHORT: isochorismatase | H2O + isochorismate(2-) → 2,3-dihydroxy-2,3-dihydrobenzoate + pyruvate | cytosol | 3.3.2.1 | HPMMEPBK_04293 | -
G1SAT: glutamate-1-semialdehyde aminotransferase | (S)-4-amino-5-oxopentanoic acid ⇌ 5-aminolevulinic acid | cytosol | 5.4.3.8 | HPMMEPBK_03877 | -
PPBNGS: porphobilinogen synthase | 2 5-aminolevulinic acid → 2 H2O + hydron + porphobilinogen(1-) | cytosol | 4.2.1.24 | HPMMEPBK_04085 | -
HMBS: hydroxymethylbilane synthase | H2O + 4 porphobilinogen(1-) → preuroporphyrinogen(8-) + 4 ammonium | cytosol | 2.5.1.61, 4.3.1.8 | HPMMEPBK_03090 | -
UPP3S: uroporphyrinogen-III synthase | preuroporphyrinogen(8-) → H2O + uroporphyrinogen III(8-) | cytosol | 4.2.1.75 | HPMMEPBK_03089 | -
UPP3MT: uroporphyrinogen methyltransferase | 2 (S)-S-adenosyl-L-methionine + uroporphyrinogen III(8-) → 2 S-adenosyl-L-homocysteine zwitterion + precorrin-2(7-) + hydron | cytosol | 2.1.1.107 | HPMMEPBK_02645 | -
ADCS: 4-amino-4-deoxychorismate synthase | chorismate(2-) + L-glutamine → 4-amino-4-deoxychorismate(1-) + L-glutamate(1-) | cytosol | 2.6.1.85 | HPMMEPBK_00913 and HPMMEPBK_02637 | -
ADCL: 4-aminobenzoate synthase | 4-amino-4-deoxychorismate(1-) → 4-aminobenzoate + hydron + pyruvate | cytosol | 4.1.3.38 | HPMMEPBK_00199 or HPMMEPBK_03341 | -
DHPS2_1: dihydropteroate synthase | 4-aminobenzoate + (2-amino-4-hydroxy-7,8-dihydropteridin-6-yl)methyl diphosphate(3-) → 7,8-dihydropteroate + diphosphate(3-) | cytosol | 2.5.1.15 | HPMMEPBK_02433 | -
DHFS: dihydrofolate synthase | ATP(4-) + 7,8-dihydropteroate + L-glutamate(1-) → ADP(3-) + dihydrofolate(2-) + hydron + phosphate | cytosol | 6.3.2.12, 6.3.2.17 | HPMMEPBK_01431 | -
4ABZGLUH: p-aminobenzoyl-glutamate hydrolase | N-(4-aminobenzoyl)-L-glutamate + H2O ⇌ 4-aminobenzoate + L-glutamate(1-) | cytosol | - | HPMMEPBK_00424 and HPMMEPBK_00426 | -
GLUCYS: gamma-glutamylcysteine synthetase | ATP(4-) + L-cysteine zwitterion + L-glutamate(1-) → ADP(3-) + L-gamma-glutamyl-L-cysteinate(1-) + hydron + phosphate | cytosol | 6.3.2.2 | HPMMEPBK_01862 | -
GTHS: glutathione synthetase | ATP(4-) + L-gamma-glutamyl-L-cysteinate(1-) + glycine → ADP(3-) + glutathionate(1-) + hydron + phosphate | cytosol | 6.3.2.3 | HPMMEPBK_02163 | -
NMNDA: nicotinamide-nucleotide amidase | H2O + NMN(-) → ammonium + nicotinate D-ribonucleotide(2-) | cytosol | 3.5.1.42 | HPMMEPBK_01875 | -
NADS1: NAD synthase (nh3) | ATP(4-) + deamido-NAD(2-) + ammonium → adenosine 5'-monophosphate(2-) + hydron + NAD(1-) + diphosphate(3-) | cytosol | 6.3.1.5, 6.3.5.1 | HPMMEPBK_00839 | -
DXYLK: 1-Deoxy-D-xylulose kinase | ATP(4-) + 1-deoxy-D-xylulose → ADP(3-) + 1-deoxy-D-xylulose 5-phosphate(2-) + hydron | cytosol | 2.7.1 | HPMMEPBK_02849 | -
MOHMT: 3-methyl-2-oxobutanoate hydroxymethyltransferase | 3-methyl-2-oxobutanoate + H2O + (6R)-5,10-methylenetetrahydrofolate(2-) → 2-dehydropantoate + (6S)-5,6,7,8-tetrahydrofolate(2-) | cytosol | 2.1.2.11 | HPMMEPBK_03857 | -
TMK: thiamine kinase | ATP(4-) + thiamine(1+) → ADP(3-) + hydron + thiamine(1+) monophosphate(2-) | cytosol | 2.7.1.89 | HPMMEPBK_00209 | -
CHRPL: Chorismate pyruvate lyase | chorismate(2-) → 4-hydroxybenzoate + pyruvate | cytosol | 4.1.3.40 | HPMMEPBK_03341 or HPMMEPBK_00199 | -
ASPO3: L-aspartate oxidase | L-aspartate(1-) + ubiquinone-8 → hydron + iminoaspartate + ubiquinol-8 | cytosol | - | HPMMEPBK_01730 | -
QULNS_1: quinolinate synthase | glycerone phosphate(2-) + iminoaspartate → 2 H2O + phosphate + quinolinate(2-) | cytosol | 2.5.1.72 | HPMMEPBK_04450 | -
ASPO5: L-aspartate oxidase | L-aspartate(1-) + fumarate(2-) → hydron + iminoaspartate + succinate(2-) | cytosol | 1.5.99 | HPMMEPBK_01730 | -
ASPO4: L-aspartate oxidase | L-aspartate(1-) + menaquinone-8 → hydron + iminoaspartate + menaquinol-8 | cytosol | - | HPMMEPBK_01730 | -
ASPO6: L-aspartate oxidase | L-aspartate(1-) + dioxygen → hydrogen peroxide + hydron + iminoaspartate | cytosol | 1.4.3.16 | HPMMEPBK_01730 | -
DHBSH: 2,3-dihydroxybenzoylserine hydrolase | N-(2,3-dihydroxybenzoyl)-L-serinate + H2O → 2,3-dihydroxybenzoate + L-serine | cytosol | - | - | -
NMNN: NMN nucleosidase | H2O + NMN(-) → hydron + nicotinamide + D-ribofuranose 5-phosphate(2-) | cytosol | 3.2.2.14 | - | -
AMAOTr: adenosylmethionine-8-amino-7-oxononanoate transaminase | (8S)-8-amino-7-oxononanoic acid zwitterion + (S)-S-adenosyl-L-methionine ⇌ S-adenosyl-4-methylthio-2-oxobutanoate + (7R,8S)-7,8-diammoniononanoate | cytosol | 2.6.1.62 | HPMMEPBK_04474 | -
DBTS: dethiobiotin synthase | ATP(4-) + CO2 + (7R,8S)-7,8-diammoniononanoate → ADP(3-) + (4R,5S)-dethiobiotin(1-) + 3 hydron + phosphate | cytosol | 6.3.3.3 | HPMMEPBK_04478 | -
GTHRDHpp: glutathione hydralase (periplasmic) | glutathionate(1-) + H2O → L-cysteinylglycine zwitterion + L-glutamate(1-) | periplasm | 3.4.19, 3.4.19.13 | HPMMEPBK_02723 | -
MALCOAMT: Malonyl-CoA methyltransferase | (S)-S-adenosyl-L-methionine + malonyl-CoA(5-) → S-adenosyl-L-homocysteine zwitterion + malonyl-CoA methyl ester(4-) | cytosol | - | HPMMEPBK_04477 | -
TYRL: tyrosine lyase | (S)-S-adenosyl-L-methionine + NADPH(4-) + L-tyrosine → p-cresol + 5'-deoxyadenosine + dehydroglycinate + hydron + L-methionine + NADP(3-) | cytosol | 4.1.99.19 | HPMMEPBK_03291 | -
CXSAMS: carboxy-S-adenosyl-L-methionine synthase | (S)-S-adenosyl-L-methionine + prephenate(2-) → S-adenosyl-S-carboxymethyl-L-homocysteine dizwitterion + H2O + keto-phenylpyruvate | cytosol | - | HPMMEPBK_00973 | -
4HTHRK: 4-Hydroxy-L-threonine kinase | 4-hydroxy-L-threonine + ATP(4-) → ADP(3-) + hydron + 4-(phosphonatooxy)-L-threonine(2-) | cytosol | 2.7.1 | HPMMEPBK_03730 | -
GTPCII2: GTP cyclohydrolase II (25drapp) | GTP(4-) + 3 H2O → 2,5-diamino-6-(1-D-ribosylamino)pyrimidin-4(3H)-one 5'-phosphate(2-) + formate + 2 hydron + diphosphate(3-) | cytosol | 3.5.4.25 | HPMMEPBK_00363 | -
GTPDPK: GTP diphosphokinase | ATP(4-) + GTP(4-) → adenosine 5'-monophosphate(2-) + guanosine 3'-diphosphate 5'-triphosphate(7-) + hydron | cytosol | 2.7.6.5 | HPMMEPBK_01964 | -
GDPTPDP: guanosine 3'-diphosphate 5'-triphosphate 3'-diphosphatase | guanosine 3'-diphosphate 5'-triphosphate(7-) + H2O → GTP(4-) + diphosphate(3-) | cytosol | 3.1.7.2 | HPMMEPBK_02935 | -
GTPCI: GTP cyclohydrolase I | GTP(4-) + H2O → 7,8-dihydroneopterin 3'-triphosphate(4-) + formate + hydron | cytosol | 3.5.4.16 | HPMMEPBK_01270 | -
DNTPPA: Dihydroneopterin triphosphate pyrophosphatase | 7,8-dihydroneopterin 3'-triphosphate(4-) + H2O → 7,8-dihydroneopterin 3'-phosphate(2-) + hydron + diphosphate(3-) | cytosol | 3.6.1.67 | HPMMEPBK_00968 or HPMMEPBK_03824 | -
DHPTPE: dihydroneopterin triphosphate 2'-epimerase | 7,8-dihydroneopterin 3'-triphosphate(4-) ⇌ 7,8-dihydromonapterin 3-triphosphate(4-) | cytosol | 5.1.99. | HPMMEPBK_01419 | -
CPH4S: 6-carboxy-5,6,7,8-tetrahydropterin synthase | 7,8-dihydroneopterin 3'-triphosphate(4-) + H2O → acetaldehyde + 5,6,7,8-tetrahydropterin-6-carboxylate + hydron + triphosphate(4-) | cytosol | 4.1.2.50 | HPMMEPBK_01945 | -
PPGPPDP: guanosine-3',5'-bis(diphosphate) 3'-diphosphatase | H2O + guanosine 3',5'-bis(diphosphate)(6-) → GDP(3-) + diphosphate(3-) | cytosol | 3.1.7.2 | HPMMEPBK_02935 | -
GDPDPK: GDP diphosphokinase | ATP(4-) + GDP(3-) → adenosine 5'-monophosphate(2-) + hydron + guanosine 3',5'-bis(diphosphate)(6-) | cytosol | 2.7.6.5 | HPMMEPBK_01964 or HPMMEPBK_02935 | -